# Degradation of aromatic compounds - Arthrobacter sp. EM1
KEGG pathway arte01220
Organism: Arthrobacter sp. EM1 (Prokaryotes > Bacteria > Actinomycetota > Arthrobacter)
Projected from a reference pathway through KEGG orthologs, so not all of it need apply to this organism.
Only part of this genome's gene assignments is listed here.
Class: Pathway map

Reactions:
* 2-Hydroxy-5-carboxymethylmuconate semialdehyde => 5-Carboxymethyl-2-hydroxymuconate. 2-Hydroxy-5-carboxymethylmuconate semialdehyde + NAD+ + H2O <=> 5-Carboxymethyl-2-hydroxymuconate + NADH + H+ (R04418, EC 1.2.1.60). Catalysed by 5-carboxymethyl-2-hydroxymuconic-semialdehyde dehydrogenase: hpaE (QI450_15000).
